Path2Models BMID000000141454: Inositol phosphate metabolism
Organism: Kitasatospora setae (strain ATCC 33774 / DSM 43861 / JCM 3304 / KCC A-0304 / NBRC 14216 / KM-6054)
10 reactions and 20 genes.
The model assigns no subsystems; reactions are grouped by the KEGG pathway of their KEGG reaction, so a group may be only a fragment of its pathway. Arrows are two-way because the pipeline did not curate directions.

1. D-glyceraldehyde-3-phosphate aldose-ketose-isomerase (MNXR5115_i), EC 5.3.1.1
   glycerone phosphate <=> D-glyceraldehyde 3-phosphate  (intracellular)
   Genes: KSE_55420 or MetaCyc_GJFD_5556_MONOMER
   KEGG R01015

2. 1D-myo-inositol-3-phosphate lyase (isomerizing) (MNXR60386_i), EC 5.5.1.4
   beta-D-glucose 6-phosphate(2-) <=> 1D-myo-inositol 3-phosphate(2-)  (intracellular)
   Genes: KSE_38980 or MetaCyc_GJFD_3897_MONOMER
   KEGG R07324

3. 1D-myo-Inositol 3-phosphate phosphohydrolase (MNXR3546_i), EC 3.1.3.25
   H2O + 1D-myo-inositol 3-phosphate(2-) <=> myo-inositol + phosphate  (intracellular)
   Genes: KSE_01510 or KSE_24470 or KSE_54310 or KSE_72350 or MetaCyc_GJFD_148_MONOMER or MetaCyc_GJFD_2079_MONOMER or MetaCyc_GJFD_2427_MONOMER or MetaCyc_GJFD_5441_MONOMER or MetaCyc_GJFD_6261_MONOMER or MetaCyc_GJFD_7237_MONOMER
   KEGG R01187

4. 1D-myo-Inositol 4-phosphate phosphohydrolase (MNXR3547_i), EC 3.1.3.25
   H2O + 1D-myo-inositol 4-phosphate(2-) <=> myo-inositol + phosphate  (intracellular)
   Genes: KSE_01510 or KSE_24470 or KSE_54310 or KSE_72350
   KEGG R01186

5. 1D-myo-Inositol 1-phosphate phosphohydrolase (MNXR3542_i), EC 3.1.3.25
   H2O + 1D-myo-inositol 1-phosphate(2-) <=> myo-inositol + phosphate  (intracellular)
   Genes: KSE_01510 or KSE_24470 or KSE_54310 or KSE_72350 or MetaCyc_GJFD_148_MONOMER or MetaCyc_GJFD_2079_MONOMER or MetaCyc_GJFD_2427_MONOMER or MetaCyc_GJFD_5441_MONOMER or MetaCyc_GJFD_6261_MONOMER or MetaCyc_GJFD_7237_MONOMER
   KEGG R01185

6. CDP-diacylglycerol:myo-inositol 3-phosphatidyltransferase (MNXR8432_i), EC 2.7.8.11
   H(+) + CMP + a 1-phosphatidyl-1D-myo-inositol <=> myo-inositol + a CDP-diacylglycerol  (intracellular)
   Genes: MetaCyc_GJFD_1430_MONOMER
   KEGG R01802

7. 1-Phosphatidyl-D-myo-inositol inositolphosphohydrolase (MNXR15313_i), EC 3.1.4.3, 4.6.1.13
   H2O + a 1-phosphatidyl-1D-myo-inositol <=> 1,2-diacyl-sn-glycerol + 1D-myo-inositol 1-phosphate(2-)  (intracellular)
   Genes: KSE_27710 or KSE_57890
   KEGG R03332

8. 1-Phosphatidyl-1D-myo-inositol-4,5-bisphosphate inositoltrisphosphohydrolase (MNXR54751_i), EC 3.1.4.11
   H2O + 1-phosphatidyl-1D-myo-inositol 3,4-bisphosphate <=> H(+) + 1D-myo-inositol 1,4,5-trisphosphate + 1,2-diacyl-sn-glycerol  (intracellular)
   Genes: MetaCyc_GJFD_2761_MONOMER or MetaCyc_GJFD_5803_MONOMER
   KEGG R03435

9. 3-Oxopropanoate:NAD+ oxidoreductase (decarboxylating, CoA-acetylating) (MNXR3607_i), EC 1.2.1.-, 1.2.1.18, 1.2.1.27
   CoA + 3-oxopropanoate + NAD(+) <=> NADH(2-) + CO(2) + acetyl-CoA(4-)  (intracellular)
   Genes: KSE_52750
   KEGG R00705

10. 3-Oxopropanoate:NADP+ oxidoreductase (decarboxylating, CoA-acetylating) (MNXR5704_i), EC 1.2.1.-, 1.2.1.18
   CO(2) + acetyl-CoA(4-) + NADPH <=> CoA + 3-oxopropanoate + NADP(+)  (intracellular)
   Genes: KSE_52750
   KEGG R00706

Genes: KSE_55420, MetaCyc_GJFD_5556_MONOMER, KSE_52750, KSE_01510, KSE_24470, KSE_54310, KSE_72350, MetaCyc_GJFD_148_MONOMER, MetaCyc_GJFD_2079_MONOMER, MetaCyc_GJFD_2427_MONOMER, MetaCyc_GJFD_5441_MONOMER, MetaCyc_GJFD_6261_MONOMER, MetaCyc_GJFD_7237_MONOMER, KSE_38980, MetaCyc_GJFD_3897_MONOMER, KSE_27710, KSE_57890, MetaCyc_GJFD_1430_MONOMER, MetaCyc_GJFD_2761_MONOMER, MetaCyc_GJFD_5803_MONOMER